One subsystem of 742743.3 (emmamglass/ProbioticsAndWomensHealth), a genome-scale metabolic model of Dialister succinatiphilus YIT 11850: 6 reactions and 1 gene.
The model file names no subsystems; reactions are grouped by the subsystem or pathway that their identifiers have in BiGG, VMH, KEGG or MetaCyc, so a group may be only a fragment of its pathway.
Gene identifiers with a prefix, such as dho:Dia5BBH33_01440, appear to be sequence matches in KEGG and can belong to other species.

reaction | equation | compartment | EC | gene rule | PMID
2-(2'-methylthio)ethylmalate hydroxymutase | 2-(2'-Methylthio)ethylmalate ⇌ 3-(2'-Methylthio)ethylmalate | cytosol | 5.4.4.- | dho:Dia5BBH33_01440 | -
2-(3'-methylthio)heptylmalate hydroxymutase | 2-(7'-Methylthio)heptylmalate ⇌ 3-(7'-Methylthio)heptylmalate | cytosol | 5.4.4.- | dho:Dia5BBH33_01440 | -
2-(3'-methylthio)butylmalate hydroxymutase | 2-(4'-Methylthio)butylmalate ⇌ 3-(4'-Methylthio)butylmalate | cytosol | 5.4.4.- | dho:Dia5BBH33_01440 | -
2-(3'-methylthio)pentylmalate hydroxymutase | 2-(5'-Methylthio)pentylmalate ⇌ 3-(5'-Methylthio)pentylmalate | cytosol | 5.4.4.- | dho:Dia5BBH33_01440 | -
2-(3'-methylthio)hexylmalate hydroxymutase | 2-(6'-Methylthio)hexylmalate ⇌ 3-(6'-Methylthio)hexylmalate | cytosol | 5.4.4.- | dho:Dia5BBH33_01440 | -
2-(3'-methylthio)propylmalate hydroxymutase | 2-(3'-Methylthio)propylmalate ⇌ 3-(3'-Methylthio)propylmalate | cytosol | 5.4.4.- | dho:Dia5BBH33_01440 | -

Subsystem: Glucosinolate biosynthesis